Fructose and mannose metabolism in Fusobacterium polymorphum
Subsystem of 76857.9 (emmamglass/PATHGENN), a genome-scale metabolic model of Fusobacterium polymorphum. It holds 6 reactions and 9 genes.
The model file names no subsystems; reactions are grouped by the subsystem or pathway that their identifiers have in BiGG, VMH, KEGG or MetaCyc, so a group may be only a fragment of its pathway.
Identifiers like pcay:FRD00_24375 are KEGG genes, often of other species, which seem to stand in for this genome's matching genes.

1. D-Allose-6-Phosphate Aldose-Ketose-Isomerase, EC 5.3.1.-
   D-Allose 6-phosphate ⇌ Allulose 6-phosphate  (cytosol)
   Genes: pcay:FRD00_24375 or fnt:HMPREF0405_01351

2. Protein-N(pai)-phosphohistidine:sugar N(pai)-phosphotransferase, EC 2.7.1.69
   D-Fructose + Protein N-pros-phosphohistidine ⇌ D-fructose-1-phosphate + Protein histidine  (cytosol)
   Genes: fhw:RN87_04580 or cdf:CD630_02060 or fnu:FN1491

3. D-Fructose 1-phosphate D-glyceraldehyde-3-phosphate-lyase, EC 4.1.2.13
   D-fructose-1-phosphate ⇌ D-Glyceraldehyde + Glycerone-phosphate  (cytosol)
   Genes: fhw:RN87_10330

4. Fructose-1-Phosphate Kinase, EC 2.7.1.56
   ATP + D-fructose-1-phosphate ⇌ ADP + H+ + D-fructose-1,6-bisphosphate  (cytosol)
   Genes: fhw:RN87_04585

5. Protein-N(pai)-phosphohistidine:sugar N(pai)-phosphotransferase, EC 2.7.1.69
   D-Mannitol + Protein N-pros-phosphohistidine ⇌ 1-O-phosphonato-D-mannitol + Protein histidine  (cytosol)
   Genes: dat:HRM2_08670

6. Mannose-1-Phosphate Guanylyltransferase, EC 2.7.7.13
   D-Mannose1-phosphate + GTP → GDP-mannose + PPi  (cytosol)
   Genes: saca:FFV09_20145

Genes: pcay:FRD00_24375, fnt:HMPREF0405_01351, fhw:RN87_04580, cdf:CD630_02060, fnu:FN1491, fhw:RN87_10330, fhw:RN87_04585, dat:HRM2_08670, saca:FFV09_20145